Alternate Carbon and Nitrogen source, D Amino acids Metabolism in an organism or community that the file does not name
Subsystem of SRR9205539.asm1 (Gibbons-Lab/2021_microbiome_course_data), a genome-scale metabolic model of an organism or community that the file does not name. It holds 3 reactions and 1 gene.
The model file names no subsystems; reactions are grouped by the subsystem or pathway that their identifiers have in BiGG, VMH, KEGG or MetaCyc, so a group may be only a fragment of its pathway.

reaction | equation | compartment | EC | gene rule | PMID
DLCYSR: Cysteine racemase | L-Cysteine <=> D-Cysteine | cytosol | - | k141_5_40 | -
DLMETR: Methionine racemase | L-Methionine <=> D-Methionine | cytosol | - | k141_5_40 | -
DAAD4: D Amino acid dehydrogenase  D met | FAD + H2O + D-Methionine => 2-keto-4-methylthiobutyrate + FADH2 + Ammonium | cytosol | - | - | -